Fatty acid oxidation in Yersinia pseudotuberculosis B 7194
Subsystem of AGORA2 Yersinia pseudotuberculosis B 7194, a genome-scale metabolic model of Yersinia pseudotuberculosis B 7194, version 2.01. It holds 18 reactions and 20 genes.

reaction | equation | compartment | EC | gene rule | PMID
ACACT2r: acetyl-CoA C-acyltransferase (butanoyl-CoA) (r) | Acetyl-CoA + Butanoyl-CoA ⇌ 3-Oxohexanoyl-CoA + CoA | cytosol | 2.3.1.16 | (fadA [WP_002211545.1] or QZ34_RS07915 or QZ34_RS03000 or fadI [WP_002209704.1]) or (QZ34_RS03000 or QZ34_RS07915) | -
ACACT3r: acetyl-CoA C-acyltransferase (hexanoyl-CoA) (r) | Acetyl-CoA + Hexanoyl-CoA (n-C6:0CoA) ⇌ 3-Oxooctanoyl-CoA + CoA | cytosol | 2.3.1.16 | fadI [WP_002209704.1] or fadA [WP_002211545.1] or QZ34_RS03000 or QZ34_RS07915 | -
ACACT4r: acetyl-CoA C-acyltransferase (octanoyl-CoA) (r) | Acetyl-CoA + Octanoyl-CoA (n-C8:0CoA) ⇌ 3-Oxodecanoyl-CoA + CoA | cytosol | 2.3.1.16 | fadA [WP_002211545.1] or QZ34_RS03000 or QZ34_RS07915 or fadI [WP_002209704.1] | -
ACACT5r: acetyl-CoA C-acyltransferase (decanoyl-CoA) (r) | Acetyl-CoA + Decanoyl-CoA (n-C10:0CoA) ⇌ 3-Oxododecanoyl-CoA + CoA | cytosol | 2.3.1.16 | fadI [WP_002209704.1] or QZ34_RS03000 or QZ34_RS07915 or fadA [WP_002211545.1] | -
ACACT6r: acetyl-CoA C-acyltransferase (dodecanoyl-CoA) (r) | Acetyl-CoA + Dodecanoyl-CoA (n-C12:0CoA) ⇌ 3-Oxotetradecanoyl-CoA + CoA | cytosol | 2.3.1.16 | QZ34_RS03000 or QZ34_RS07915 or fadA [WP_002211545.1] or fadI [WP_002209704.1] | -
ACACT7r: acetyl-CoA C-acyltransferase (tetradecanoyl-CoA) (r) | Acetyl-CoA + Tetradecanoyl-CoA (n-C14:0CoA) ⇌ 3-oxopalmitoyl-CoA(4-) + CoA | cytosol | 2.3.1.16 | fadI [WP_002209704.1] or QZ34_RS03000 or QZ34_RS07915 or fadA [WP_002211545.1] | -
ACAH: O-Acylcarnitine acylhydrolase | H2O + O-Acylcarnitine ⇌ R total + L-Carnitine + H+ | cytosol | - | QZ34_RS10180 or WP_032466161.1 | -
CE4843HYDc: Acylcoa Hydrolase, Cis, Cis-11, 14-Eicosadienoyl Coenzyme A | cis,cis-11,14-eicosadienoyl-CoA + H2O → CoA + Cis,Cis-11,14-Eicosadienoic Acid + H+ | cytosol | - | QZ34_RS03665 or WP_011192103.1 | -
DCOAH: (13Z,16Z)-Docosadi-13,16-enoyl-CoA hydrolase | (13Z,16Z)-Docosadi-13,16-enoyl-CoA + H2O ⇌ CoA + 13,16-Docosadienoic acid + 2 H+ | cytosol | - | QZ34_RS03665 or WP_011192103.1 | -
FA80ACPHi: fatty-acyl-ACP hydrolase | H2O + Octanoyl-ACP (n-C8:0ACP) → acyl carrier protein + H+ + octanoate (n-C8:0) | cytosol | 3.1.2.21 | WP_011192103.1 or QZ34_RS03665 | -
ACOATA: Acetyl Coenzyme A Acp Transacylase | acyl carrier protein + Acetyl-CoA ⇌ Acetyl-ACP + CoA | cytosol | 2.3.1.38 | (QZ34_RS02665 and (QZ34_RS02685 or QZ34_RS09475)) or (EL213_RS03725 [WP_002215903.1] or EL213_RS07610 [WP_002211858.1]) | -
FAACPH: fatty-acyl-ACP hydrolase | Decanoyl-ACP (n-C10:0ACP) + H2O ⇌ acyl carrier protein + caprate + H+ | cytosol | - | WP_011192103.1 or QZ34_RS03665 | -
MCOATA: Malonyl Coenzyme A-Acp Transacylase | acyl carrier protein + Malonyl-CoA ⇌ CoA + Malonyl-[acyl-carrier protein] | cytosol | 2.3.1.85 | QZ34_RS02670 or WP_012104963.1 or QZ34_RS09515 | -
HACLCOAOR: (3S)-3-Hydroxyacyl-CoA:NAD+ oxidoreductase | (S)-3-Hydroxyacyl-CoA + NAD+ ⇌ 3-Oxoacyl-CoA + H+ + NADH | cytosol | - | QZ34_RS03005 or QZ34_RS07920 | -
HMR_0366: Palmitoyl Coenzyme A Hydrolase | clupanodonyl CoA + H2O → clupanodonic acid + CoA + H+ | cytosol | 3.1.2.2 | WP_011192103.1 or QZ34_RS03665 | -
HMR_0382: Palmitoyl Coenzyme A Hydrolase | 11Z,14Z,17Z-Eicosatrienoyl Coenzyme A + H2O → 11,14,17-Eicosatrienoic acid + CoA + H+ | cytosol | 3.1.2.2 | QZ34_RS03665 or WP_011192103.1 | -
HMR_0414: Palmitoyl Coenzyme A Hydrolase | adrenyl coenzyme A + H2O → adrenic acid + CoA + H+ | cytosol | 3.1.2.2 | QZ34_RS03665 or WP_011192103.1 | -
PCOAAT: Palmitoyl-CoA:retinol O-acyltransferase | O2 + Palmitoyl-CoA (n-C16:0CoA) + All-trans-Retinol → Retinyl Palmitate + CoA + H2O | cytosol | - | pta [WP_002265141.1] or QZ34_RS15945 | -

Genes: fadA, QZ34_RS07915, QZ34_RS03000, fadI, QZ34_RS10180, WP_032466161.1, QZ34_RS02665, QZ34_RS02685, QZ34_RS09475, EL213_RS03725, EL213_RS07610, QZ34_RS03665, WP_011192103.1, QZ34_RS03005, QZ34_RS07920, QZ34_RS02670, WP_012104963.1, QZ34_RS09515, pta, QZ34_RS15945